The Consensus Genome-Scale Metabolic Model of Yeast (hongzhonglu/digital_cell_course), a genome-scale metabolic model of Saccharomyces cerevisiae S288C: subsystems with one or two reactions

- H+ + L-alanine + pimeloyl-CoA => 8-amino-7-oxononanoate + CO2 + CoA in the cytoplasm. 8-amino-7-oxononanoate synthase, no gene assigned. PMID 16269718. model.S(601,77) curated (PR #222)
Subsystem: Biotin metabolism

- (R)-carnitine + acetyl-CoA => CoA + O-acetylcarnitine in the peroxisome. carnitine O-acetyltransferase (EC 2.3.1.7), encoded by CAT2 [YML042W].
- CoA + O-acetylcarnitine => (R)-carnitine + acetyl-CoA in the mitochondrion. carnitine O-acetyltransferase (EC 2.3.1.7), encoded by CAT2 [YML042W].
Subsystem: Carnitine metabolism

- 6-O-{alpha-D-mannosyl-(1->6)-2-O-[(2-aminoethyl)phosphoryl]-alpha-D-mannosyl-(1->4)-alpha-D-glucosaminyl}-O-acyl-1-phosphatidyl-1D-myo-inositol + dolichyl D-mannosyl phosphate <=> 6-O-{alpha-D-mannosyl-(1->2)-alpha-D-mannosyl-(1->6)-2-O-[(2-aminoethyl)phosphoryl]-alpha-D-mannosyl-(1->4)-alpha-D-glucosaminyl}-O-acyl-1-phosphatidyl-1D-myo-inositol in the endoplasmic reticulum. GPI-anchor assembly, step 8 (EC 2.4.1.-), encoded by GPI10 [YGL142C]. PMID 11102867.
Subsystem: Glycosylphosphatidylinositol (gpi)-anchor biosynthesis

- cis-aconitate <=> trans-aconitate in the mitochondrion. spontaneous cis-aconitate(3-) to trans-aconitate, no gene assigned. PMID 11329290.
- cis-aconitate <=> trans-aconitate in the cytoplasm. spontaneous cis-aconitate(3-) to trans-aconitate, no gene assigned. PMID 11329290.
Subsystem: C5-branched dibasic acid metabolism

- dihydroxyacetone phosphate => methylglyoxal + phosphate in the cytoplasm. methylglyoxal synthase, no gene assigned.
Subsystem: Propanoate metabolism

- 2 H+ + 2 superoxide => hydrogen peroxide + oxygen in the mitochondrion. superoxide:superoxide oxidoreductase (EC 1.15.1.1), encoded by SOD2 [YHR008C]. added after new annotation (PR #142) | rxnDirection curated (PR #227)
- 2 H+ + 2 superoxide => hydrogen peroxide + oxygen in the cytoplasm. superoxide:superoxide oxidoreductase (EC 1.15.1.1), encoded by SOD1 [YJR104C]. added after new annotation (PR #142) | rxnDirection curated (PR #227)
Subsystem: Superoxide metabolism

- Zn(2+) [mitochondrion] <=> Zn(2+) [vacuole]. Zinc transporter YKE4, encoded by ZRC1 [YMR243C] or COT1 [YOR316C]. added after new annotation (PR #142)
Subsystem: Transport [m, v]

- NADP(+) + (S)-benzoin <=> H+ + NADPH + benzil in the cytoplasm. Benzil reductase ((S)-benzoin forming) IRC24 (EC 1.1.1.320) (Increased recombination centers protein 24), encoded by IRC24 [YIR036C]. added after new annotation (PR #142)
Subsystem: Other

- fumarate + H+ + NADH => NAD + succinate in the mitochondrion. succinate:NAD+ oxidoreductase (EC 1.3.1.6), encoded by OSM1 [YJR051W]. added after new annotation (PR #142) | rxnDirection curated (PR #227)
Subsystem: Cellular response to anaerobic conditions

- octanoyl-ACP + Apoprotein <=> ACP1 + Protein N6-(octanoyl)lysine in the mitochondrion. octanoyl-[acp]:protein N6-octanoyltransferase (EC 2.3.1.181), encoded by LIP2 [YLR239C]. added after new annotation (PR #142)
- Apoprotein + Lipoyl-[acp] <=> ACP1 + Protein N6-(lipoyl)lysine in the mitochondrion. lipoyl-[acp]:protein N6-lipoyltransferase (EC 2.3.1.181), encoded by LIP2 [YLR239C]. added after new annotation (PR #142)
Subsystem: Lipoic acid metabolism

- H2O + cysteamine S-phosphate => phosphate + cysteamine in the cytoplasm. alkaline phosphatase (EC 3.1.3.-), no gene assigned. added after the Biolog update (PR #149); rhea:37251;cysteamine S-phosphate_P Source
- oxygen + cysteamine => H+ + hypotaurine in the cytoplasm. Cysteamine:oxygen oxidoreductase (EC 1.13.11.19), no gene assigned. added after the Biolog update (PR #149); rhea:14409;cysteamine S-phosphate_P Source
Subsystem: Taurine and hypotaurine metabolism